Organism: Escherichia coli O103:H2 str. 12009
Category: Metabolite Pathway / Metabolic
Propagated by homology from SMP0002109

## Summary
In E.coli, trehalose can be only synthesized with high osmolarity, and if the osmolarity is low, then the source of trehalose can be only obtained from external via transportation with trehalose PTS permease. However, sugar can be degraded with both low or high osmolarity in E.coli. Glucokinase can phosphorylate free gluocose into glucose-6-phosphate and both glucose-6-phosphate moieties enter glycolysis.

## References
PMID 8083158, PMID 7610040, PMID 9278503, PMID 9023215, PMID 9205837, PMID 2457575, PMID 2411636, PMID 2960675, PMID 7608078, PMID 8764513

Pathway: Trehalose Degradation I (Low Osmolarity) (SMP0355495, PW361294)